One subsystem of Path2Models BMID000000141522, a genome-scale metabolic model of Escherichia coli O55:H7 (strain CB9615 / EPEC): 1 reaction and 1 gene.
The model assigns no subsystems; reactions are grouped by the KEGG pathway of their KEGG reaction, so a group may be only a fragment of its pathway. Arrows are two-way because the pipeline did not curate directions.

- Dimethylallyl diphosphate + polynucleotide <-> diphosphate(3-) + tRNA containing 6-isopentenyladenosine in the intracellular. delta2-isopentenyl-diphosphate:tRNA isopentenyltransferase (EC 2.5.1.75, 2.5.1.8), encoded by G2583_4998.

Subsystem: Zeatin biosynthesis